One subsystem of AGORA2 Streptococcus sanguinis SK160, a genome-scale metabolic model of Streptococcus sanguinis SK160, version 2.01: 3 reactions and 5 genes.

1. Glucosyltransferase IV, reversible, EC 2.4.1.-
   phosphate + Sucrose <=> D-Fructose + D-Glucose 1-phosphate  (cytosol)
   Genes: WP_002912290.1 or HMPREF9384_RS03850
   MetaNetX MNXR79288

2. 3-deoxy-manno-octulosonate cytidylyltransferase, EC 2.7.7.38
   CTP + 3-Deoxy-D-manno-2-octulosonate => CMP-3-deoxy-D-manno-octulosonate + Diphosphate  (cytosol)
   Genes: WP_002911643.1 or HMPREF9384_RS07135
   MetaNetX MNXR69298

3. dTDP-4-dehydrorhamnose reductase, reversible, EC 1.1.1.133
   dTDP-4-dehydro-6-deoxy-L-mannose(2-) + H+ + NADPH <=> dTDP-L-rhamnose + NADP+  (cytosol)
   Genes: HMPREF9384_RS04515 or HMPREF9384_RS04515
   MetaNetX MNXR69950

Genes: WP_002912290.1, HMPREF9384_RS03850, WP_002911643.1, HMPREF9384_RS07135, HMPREF9384_RS04515

Subsystem: Lipopolysaccharide biosynthesis